COA SYNTHESIS in an organism or community that the file does not name
Subsystem of Recon2.2_FBC_trimmed_final (PhysiCelldFBA/dfba_sbml_models), a genome-scale metabolic model of an organism or community that the file does not name. It holds 8 reactions and 9 genes.
The model file names no subsystems; reactions are grouped by the subsystem or pathway that their identifiers have in BiGG, VMH, KEGG or MetaCyc, so a group may be only a fragment of its pathway.

1. ATP:pantothenate 4-phosphotransferase Pantothenate and CoA biosynthesis EC:2.7.1.33 (r0579), EC 2.7.1.34
   ATP(4-) + pantetheine → ADP(3-) + H+ + pantetheine 4'-phosphate(2-)  (mitochondrion)
   Genes: HGNC_15894 or HGNC_19365 or HGNC_19366 or HGNC_8598

2. N-[(R)-4-Phosphopantothenoyl]-L-cysteine carboxy-lyase Pantothenate and CoA biosynthesis EC:4.1.1.36 (r0614)
   N-[(R)-4-phosphonatopantothenoyl]-L-cysteinate(3-) + H+ ⇌ CO2 + pantetheine 4'-phosphate(2-)  (mitochondrion)
   Genes: HGNC_28107

3. N-((R)-Pantothenoyl)-L-cysteine carboxy-lyase Pantothenate and CoA biosynthesis EC:4.1.1.30 (r0580)
   N-[(R)-pantothenoyl]-L-cysteinate + H+ → CO2 + pantetheine  (cytoplasm)

4. ATP:pantothenate 4-phosphotransferase Pantothenate and CoA biosynthesis EC:2.7.1.33 (r0578)
   ATP(4-) + pantetheine ⇌ ADP(3-) + H+ + pantetheine 4'-phosphate(2-)  (cytoplasm)
   Genes: HGNC_15894 or HGNC_19365 or HGNC_19366 or HGNC_8598

5. Phosphopantetheine adenylyltransferase (EC 2.7.7.3) (PTPAT)
   ATP(4-) + H+ + pantetheine 4'-phosphate(2-) → 3'-dephospho-CoA(2-) + diphosphate(3-)  (cytoplasm)
   Genes: HGNC_29932

6. Dephospho-CoA nucleotidohydrolase Pantothenate and CoA biosynthesis EC:3.6.1.9 (r0591)
   3'-dephospho-CoA(2-) + H2O ⇌ AMP(2-) + 2 H+ + pantetheine 4'-phosphate(2-)  (cytoplasm)
   Genes: HGNC_3356 or HGNC_3358

7. (R)-4-Phosphopantothenate:L-cysteine ligase EC:6.3.2.5 (r0671)
   (R)-4'-phosphonatopantothenate(3-) + CTP(4-) + L-cysteine → N-[(R)-4-phosphonatopantothenoyl]-L-cysteinate(3-) + CMP(2-) + H+ + diphosphate(3-)  (cytoplasm)
   Genes: HGNC_25686

8. Pyrophasphatase (dephospho-CoA, extracellular) (DPCOAPPe), EC 3.6.1.9
   3'-dephospho-CoA(2-) + H2O → AMP(2-) + 2 H+ + pantetheine 4'-phosphate(2-)  (extracellular space)

Genes: HGNC_29932, HGNC_15894, HGNC_19365, HGNC_19366, HGNC_8598, HGNC_3356, HGNC_3358, HGNC_28107, HGNC_25686